Phenylalanine metabolism in Lactobacillus hilgardii ATCC 8290
Subsystem of AGORA 1.03 Lactobacillus hilgardii ATCC 8290, a genome-scale metabolic model of Lactobacillus hilgardii ATCC 8290. It holds 10 reactions and 12 genes.

reaction | equation | compartment | EC | gene rule | PMID
DDPA: 3-deoxy-D-arabino-heptulosonate 7-phosphate synthetase | D-Erythrose 4-phosphate + H2O + Phosphoenolpyruvate => 2-Dehydro-3-deoxy-D-arabino-heptonate 7-phosphate + phosphate | cytosol | 2.5.1.54 | 525327.3.peg.41 | -
DHQS: 3-dehydroquinate synthase | 2-Dehydro-3-deoxy-D-arabino-heptonate 7-phosphate => 3-Dehydroquinate + phosphate | cytosol | 4.2.3.4 | 525327.3.peg.40 | -
DHQTi: 3-dehydroquinate dehydratase, irreversible | 3-Dehydroquinate => 3-Dehydroshikimate + H2O | cytosol | 4.2.1.10 | 525327.3.peg.245 or 525327.3.peg.690 | -
SHK3Dr: shikimate dehydrogenase | 3-Dehydroshikimate + H+ + NADPH <=> NADP+ + Shikimate | cytosol | 1.1.1.25, 1.1.1.282 | 525327.3.peg.253 | -
SHKK: shikimate kinase | ATP + Shikimate => ADP + H+ + Shikimate 5-phosphate | cytosol | 2.7.1.71 | 525327.3.peg.252 | -
PSCVT: 3-phosphoshikimate 1-carboxyvinyltransferase | Phosphoenolpyruvate + Shikimate 5-phosphate <=> 5-O-(1-Carboxyvinyl)-3-phosphoshikimate + phosphate | cytosol | 2.5.1.19 | 525327.3.peg.250 | -
CHORS: chorismate synthase | 5-O-(1-Carboxyvinyl)-3-phosphoshikimate => chorismate + phosphate | cytosol | 4.2.3.5 | 525327.3.peg.249 | -
LARGNAT: L-arogenate:2-oxoglutarate aminotransferase | L-Arogenate + Oxaloacetate <=> L-aspartate(1-) + Prephenate | cytosol | - | 525327.3.peg.2280 or 525327.3.peg.284 | -
PPNDH: prephenate dehydratase | H+ + Prephenate => CO2 + H2O + keto-phenylpyruvate | cytosol | 4.2.1.51, 4.2.1.91 | 525327.3.peg.175 | -
PHETA1: Phenylalanine Transaminase | 2-Oxoglutarate + L-phenylalanine <=> L-glutamate(1-) + keto-phenylpyruvate | cytosol | 2.6.1.1, 2.6.1.5, 2.6.1.57 | 525327.3.peg.1491 or 525327.3.peg.2280 | -